A KEGG organism pathway
Organism: Campylobacter coli FB1 (Prokaryotes > Bacteria > Campylobacterota > Campylobacter) (part 4 of 5)
The steps and any description are KEGG's general ones. This genome's genes are matched to them by orthology.

## Reaction sequence 58
3) trans,trans-Farnesyl diphosphate + Isopentenyl diphosphate <=> Geranylgeranyl diphosphate. trans,trans-Farnesyl diphosphate + Isopentenyl diphosphate <=> Diphosphate + Geranylgeranyl diphosphate (R02061, EC 2.5.1.29). Catalysed by geranylgeranyl diphosphate synthase, type II: VC76_00560.

## Reaction sequence 59 (genes listed for only part of it)
1) Tetrahydrofolate <=> 5,10-Methylenetetrahydrofolate. 5,10-Methylenetetrahydrofolate + Glycine + H2O <=> Tetrahydrofolate + L-Serine (R00945, EC 2.1.2.1). Catalysed by glycine hydroxymethyltransferase: glyA (VC76_02105).
2) 5,10-Methylenetetrahydrofolate <=> 5,10-Methenyltetrahydrofolate. 5,10-Methylenetetrahydrofolate + NADP+ <=> 5,10-Methenyltetrahydrofolate + NADPH (R01220, EC 1.5.1.5). Catalysed by methylenetetrahydrofolate dehydrogenase (NADP+) / methenyltetrahydrofolate cyclohydrolase: folD (VC76_04145).
3) 5,10-Methenyltetrahydrofolate <=> 10-Formyltetrahydrofolate. 5,10-Methenyltetrahydrofolate + H2O <=> 10-Formyltetrahydrofolate + H+ (R01655, EC 3.5.4.9). Catalysed by methylenetetrahydrofolate dehydrogenase (NADP+) / methenyltetrahydrofolate cyclohydrolase: folD.
4) 10-Formyltetrahydrofolate <=> Tetrahydrofolate. Reaction R00943. No gene is listed for this step.

## Reaction sequence 60 (genes listed for only part of it)
1) Pyruvate <=> (R)-2-Methylmalate. Reaction R07399. No gene is listed for this step.
2) (R)-2-Methylmalate <=> 2-Methylmaleate. (R)-2-Methylmalate <=> 2-Methylmaleate + H2O (R03896, EC 4.2.1.35). Catalysed by 3-isopropylmalate/(R)-2-methylmalate dehydratase large subunit: leuC; 3-isopropylmalate/(R)-2-methylmalate dehydratase small subunit: leuD1.
3) 2-Methylmaleate <=> D-erythro-3-Methylmalate. 2-Methylmaleate + H2O <=> D-erythro-3-Methylmalate (R03898, EC 4.2.1.35). Catalysed by 3-isopropylmalate/(R)-2-methylmalate dehydratase large subunit: leuC; 3-isopropylmalate/(R)-2-methylmalate dehydratase small subunit: leuD1.
4) D-erythro-3-Methylmalate <=> 2-Oxobutanoate. 2-Oxobutanoate + CO2 + NADH + H+ <=> D-erythro-3-Methylmalate + NAD+ (R00994, EC 1.1.1.85). Catalysed by 3-isopropylmalate dehydrogenase: leuB.

## Reaction sequence 61 (genes listed for only part of it)
1) 5-(2-Hydroxyethyl)-4-methylthiazole <=> 4-Methyl-5-(2-phosphooxyethyl)thiazole. Reaction R04448. No gene is listed for this step.
2) New starting compound: 4-Amino-5-hydroxymethyl-2-methylpyrimidine <=> 4-Amino-2-methyl-5-(phosphooxymethyl)pyrimidine. ATP + 4-Amino-5-hydroxymethyl-2-methylpyrimidine <=> ADP + 4-Amino-2-methyl-5-(phosphooxymethyl)pyrimidine (R03471, EC 2.7.1.49). Catalysed by hydroxymethylpyrimidine/phosphomethylpyrimidine kinase: thiD.
3) 4-Amino-2-methyl-5-(phosphooxymethyl)pyrimidine <=> 4-Amino-5-hydroxymethyl-2-methylpyrimidine diphosphate. Reaction R04509 (thiD), as in step 7 of reaction sequence 49.
4) 4-Amino-5-hydroxymethyl-2-methylpyrimidine diphosphate + 4-Methyl-5-(2-phosphooxyethyl)thiazole <=> Thiamin monophosphate. 4-Amino-5-hydroxymethyl-2-methylpyrimidine diphosphate + 4-Methyl-5-(2-phosphooxyethyl)thiazole <=> Diphosphate + Thiamin monophosphate (R03223, EC 2.5.1.3). Catalysed by thiamine-phosphate pyrophosphorylase: tenI, thiE.

## Reaction sequence 62 (genes listed for only part of it)
1) D-Fructose 6-phosphate <=> D-Mannose 6-phosphate. Reaction R00772. No gene is listed for this step.
2) D-Mannose 6-phosphate <=> D-Mannose 1-phosphate (R01818, EC 5.4.2.8). Catalysed by phosphomannomutase / phosphoglucomutase: algC (VC76_07035).
3) D-Mannose 1-phosphate <=> GDP-mannose. GTP + D-Mannose 1-phosphate <=> Diphosphate + GDP-mannose (R00885, EC 2.7.7.13). Catalysed by mannose-1-phosphate guanylyltransferase: algA (VC76_05640).
4) GDP-mannose <=> GDP-4-dehydro-6-deoxy-D-mannose. Reaction R00888 (gmd), as in step 1 of reaction sequence 28.
5) GDP-4-dehydro-6-deoxy-D-mannose <=> GDP-4-amino-4,6-dideoxy-alpha-D-mannose. Reaction R10460. No gene is listed for this step.

## Reaction sequence 63 (genes listed for only part of it)
1) alpha-D-Glucose <=> alpha-D-Glucose 6-phosphate. Reaction R01786 or R02189. No gene is listed for this step.
2) alpha-D-Glucose 6-phosphate <=> D-Glucose 1-phosphate. D-Glucose 1-phosphate <=> alpha-D-Glucose 6-phosphate (R00959, EC 5.4.2.2). Catalysed by phosphomannomutase / phosphoglucomutase: algC.
3) D-Glucose 1-phosphate <=> UDP-glucose. UTP + D-Glucose 1-phosphate <=> Diphosphate + UDP-glucose (R00289, EC 2.7.7.9). Catalysed by UTP--glucose-1-phosphate uridylyltransferase: gtaB (VC76_07580).

## Reaction sequence 64 (genes listed for only part of it)
1) GMP <=> Guanosine. GMP + H2O <=> Guanosine + Orthophosphate (R01227, EC 3.1.3.5). Catalysed by 5'/3'-nucleotidase: surE.
2) Guanosine <=> Guanine. Guanosine + Orthophosphate <=> Guanine + alpha-D-Ribose 1-phosphate (R02147, EC 2.4.2.1). Catalysed by purine-nucleoside/S-methyl-5'-thioadenosine phosphorylase / adenosine deaminase: yfiH.
3) Guanine <=> Xanthine. Reaction R01676. No gene is listed for this step.
4) Xanthine <=> Urate. Reaction R02103 or R02107. No gene is listed for this step.

## Reaction sequence 65 (genes listed for only part of it)
1) Sedoheptulose 7-phosphate <=> D-glycero-alpha-D-manno-Heptose 7-phosphate (R09769, EC 5.3.1.28). Catalysed by D-sedoheptulose 7-phosphate isomerase: gmhA1.
2) D-glycero-alpha-D-manno-Heptose 7-phosphate <=> D-glycero-alpha-D-manno-Heptose 1,7-bisphosphate. Reaction R09770. No gene is listed for this step.
3) D-glycero-alpha-D-manno-Heptose 1,7-bisphosphate <=> D-glycero-alpha-D-manno-Heptose 1-phosphate. D-glycero-alpha-D-manno-Heptose 1,7-bisphosphate + H2O <=> D-glycero-alpha-D-manno-Heptose 1-phosphate + Orthophosphate (R09771, EC 3.1.3.83). Catalysed by D-glycero-D-manno-heptose 1,7-bisphosphate phosphatase: gmhB.
4) D-glycero-alpha-D-manno-Heptose 1-phosphate <=> GDP-D-glycero-alpha-D-manno-heptose. Reaction R09772. No gene is listed for this step.

## Further reactions
3-Oxopropanoate <=> 3-Hydroxypropanoate. 3-Hydroxypropanoate + NADP+ <=> 3-Oxopropanoate + NADPH + H+ (R09289, EC 1.1.1.-). Catalysed by 3-hydroxy acid dehydrogenase / malonic semialdehyde reductase: ydfG (VC76_04035).
(3S)-Citramalyl-CoA <=> Acetyl-CoA + Pyruvate (R00237, EC 4.1.3.25). Catalysed by (S)-citramalyl-CoA lyase: citE (VC76_02330).
2-Hydroxymuconate <=> gamma-Oxalocrotonate (R03966, EC 5.3.2.6). Catalysed by 4-oxalocrotonate tautomerase: VC76_01370, VC76_06260.
2-Hydroxy-5-methyl-cis,cis-muconate <=> 2-Oxo-5-methyl-cis-muconate (R05389, EC 5.3.2.6). Catalysed by 4-oxalocrotonate tautomerase: VC76_01370, VC76_06260.
2-Oxoglutarate <=> L-Glutamate. L-Glutamate + NADP+ + H2O <=> 2-Oxoglutarate + Ammonia + NADPH + H+ (R00248, EC 1.4.1.13). Catalysed by glutamate synthase (NADPH) large chain: gltB_1 (VC76_00060); glutamate synthase (NADPH) small chain: gltB_2 (VC76_00065).
D-Erythrose 4-phosphate + Glycerone phosphate <=> Sedoheptulose 1,7-bisphosphate. Sedoheptulose 1,7-bisphosphate <=> Glycerone phosphate + D-Erythrose 4-phosphate (R01829, EC 4.1.2.13). Catalysed by fructose-bisphosphate aldolase, class II: fba.
L-Methionine <=> S-Adenosyl-L-methionine. Orthophosphate + Diphosphate + S-Adenosyl-L-methionine <=> ATP + L-Methionine + H2O (R00177, EC 2.5.1.6). Catalysed by S-adenosylmethionine synthetase: metK (VC76_05390).
5'-Methylthioadenosine <=> 5-Methylthio-D-ribose. 5'-Methylthioadenosine + H2O <=> Adenine + 5-Methylthio-D-ribose (R01401, EC 3.2.2.9). Catalysed by adenosylhomocysteine/aminodeoxyfutalosine nucleosidase: pfs.
5'-Methylthioadenosine <=> S-Methyl-5-thio-D-ribose 1-phosphate. 5'-Methylthioadenosine + Orthophosphate <=> Adenine + S-Methyl-5-thio-D-ribose 1-phosphate (R01402, EC 2.4.2.28). Catalysed by purine-nucleoside/S-methyl-5'-thioadenosine phosphorylase / adenosine deaminase: yfiH.
trans-Anhydromevalonate 5-phosphate <=> Isopentenyl phosphate. trans-Anhydromevalonate 5-phosphate <=> Isopentenyl phosphate + CO2 (R12895, EC 4.1.1.126). Catalysed by flavin prenyltransferase: pad1 (VC76_03715).
L-Lysine <=> D-Lysine (R00460, EC 5.1.1.10). Catalysed by amino-acid racemase: VC76_00410.
alpha-D-Glucose 6-phosphate <=> beta-D-Glucose 6-phosphate (R02739, EC 5.3.1.9). Catalysed by glucose-6-phosphate isomerase: pgi.
2-Phosphoglycolate <=> Glycolate. 2-Phosphoglycolate + H2O <=> Glycolate + Orthophosphate (R01334, EC 3.1.3.18). Catalysed by phosphoglycolate phosphatase: gph_1 (VC76_06130), gph_2 (VC76_07290).
Glycolate + Oxygen <=> Glyoxylate + Hydrogen peroxide (R00475, EC 1.1.3.15). Catalysed by glycolate dehydrogenase FAD-linked subunit: VC76_05980; glycolate dehydrogenase iron-sulfur subunit: lutA_2 (VC76_04790).
Demethylmenaquinol <=> Menaquinol. Demethylmenaquinol + S-Adenosyl-L-methionine <=> Menaquinol + S-Adenosyl-L-homocysteine (R09736, EC 2.1.1.163). Catalysed by demethylmenaquinone methyltransferase / 2-methoxy-6-polyprenyl-1,4-benzoquinol methylase: ubiE (VC76_01710).
4-Hydroxybenzoate + all-trans-Polyprenyl diphosphate <=> 4-Hydroxy-3-polyprenylbenzoate. all-trans-Polyprenyl diphosphate + 4-Hydroxybenzoate <=> 4-Hydroxy-3-polyprenylbenzoate + Diphosphate (R05000, EC 2.5.1.39). Catalysed by 4-hydroxybenzoate polyprenyltransferase: ubiA (VC76_07910).
4-Hydroxy-3-polyprenylbenzoate <=> 2-Polyprenylphenol. 2-Polyprenylphenol + CO2 <=> 4-Hydroxy-3-polyprenylbenzoate (R04985, EC 4.1.1.98). Catalysed by 4-hydroxy-3-polyprenylbenzoate decarboxylase: ubiD (VC76_02845); flavin prenyltransferase: pad1.
2-Methoxy-6-all-trans-polyprenyl-1,4-benzoquinol <=> 5-Methoxy-2-methyl-3-(all-trans-polyprenyl)benzene-1,4-diol. S-Adenosyl-L-methionine + 2-Methoxy-6-all-trans-polyprenyl-1,4-benzoquinol <=> S-Adenosyl-L-homocysteine + 5-Methoxy-2-methyl-3-(all-trans-polyprenyl)benzene-1,4-diol (R09737, EC 2.1.1.201). Catalysed by demethylmenaquinone methyltransferase / 2-methoxy-6-polyprenyl-1,4-benzoquinol methylase: ubiE.
Coproporphyrin III <=> Fe-coproporphyrin III. Fe-coproporphyrin III + 2 H+ <=> Coproporphyrin III + Fe2+ (R11329, EC 4.99.1.9). Catalysed by protoporphyrin/coproporphyrin ferrochelatase: hemH.
Nicotinate D-ribonucleotide <=> Deamino-NAD+. ATP + Nicotinate D-ribonucleotide <=> Diphosphate + Deamino-NAD+ (R03005, EC 2.7.7.18). Catalysed by nicotinate-nucleotide adenylyltransferase: nadD (VC76_07025).
Deamino-NAD+ <=> NAD+. ATP + Deamino-NAD+ + Ammonia <=> AMP + Diphosphate + NAD+ (R00189, EC 6.3.1.5). Catalysed by NAD+ synthase: nadE (VC76_03935).
L-Leucine <=> 4-Methyl-2-oxopentanoate. L-Leucine + 2-Oxoglutarate <=> 4-Methyl-2-oxopentanoate + L-Glutamate (R01090, EC 2.6.1.42). Catalysed by branched-chain amino acid aminotransferase: ilvE.
Oxaloacetate <=> L-Aspartate. L-Aspartate + 2-Oxoglutarate <=> Oxaloacetate + L-Glutamate (R00355, EC 2.6.1.1). Catalysed by aspartate aminotransferase: VC76_03685.
Anthraniloyl-CoA <=> 2-Methylquinolin-4-ol. Anthraniloyl-CoA + 2 Malonyl-CoA <=> 2-Methylquinolin-4-ol + 3 CO2 + 3 CoA (R12049, EC 2.3.1.-). Catalysed by acyl carrier protein: acpP (VC76_02300), VC76_06535.
Indoleglycerol phosphate <=> Indole. Indoleglycerol phosphate <=> Indole + D-Glyceraldehyde 3-phosphate (R02340, EC 4.2.1.20). Catalysed by tryptophan synthase alpha chain: trpA; tryptophan synthase beta chain: trpB.
Acetate <=> Acetyl-CoA. ATP + Acetate + CoA <=> AMP + Diphosphate + Acetyl-CoA (R00235, EC 6.2.1.1). Catalysed by acetyl-CoA synthetase: acsA_2 (VC76_07585).
5,10-Methylenetetrahydrofolate <=> 5-Methyltetrahydrofolate. 5-Methyltetrahydrofolate + NAD+ <=> 5,10-Methylenetetrahydrofolate + NADH + H+ (R07168, EC 1.5.1.54). Catalysed by methylenetetrahydrofolate reductase (NADH): metF (VC76_05910).
5-Hydroxyisourate <=> 5-Hydroxy-2-oxo-4-ureido-2,5-dihydro-1H-imidazole-5-carboxylate. 5-Hydroxyisourate + H2O <=> 5-Hydroxy-2-oxo-4-ureido-2,5-dihydro-1H-imidazole-5-carboxylate (R06601, EC 3.5.2.17). Catalysed by 5-hydroxyisourate hydrolase: hiuH (VC76_03510).
L-Threonine <=> 2-Oxobutanoate. L-Threonine <=> 2-Oxobutanoate + Ammonia (R00996, EC 4.3.1.19). Catalysed by threonine dehydratase: tdcB (VC76_04010).
S-Adenosyl-L-homocysteine <=> S-Ribosyl-L-homocysteine. S-Adenosyl-L-homocysteine + H2O <=> S-Ribosyl-L-homocysteine + Adenine (R00194, EC 3.2.2.9). Catalysed by adenosylhomocysteine/aminodeoxyfutalosine nucleosidase: pfs.
S-Ribosyl-L-homocysteine <=> L-Homocysteine. S-Ribosyl-L-homocysteine <=> (S)-4,5-Dihydroxypentane-2,3-dione + L-Homocysteine (R01291, EC 4.4.1.21). Catalysed by S-ribosylhomocysteine lyase: luxS (VC76_05890).
7,8-Dihydroneopterin 3'-triphosphate <=> 6-Pyruvoyltetrahydropterin. 7,8-Dihydroneopterin 3'-triphosphate <=> 6-Pyruvoyltetrahydropterin + Triphosphate (R04286, EC 4.2.3.12). Catalysed by 6-pyruvoyltetrahydropterin/6-carboxytetrahydropterin synthase: VC76_07935.
6-Amino-6-deoxyfutalosine <=> Futalosine. 6-Amino-6-deoxyfutalosine + H2O <=> Futalosine + Ammonia (R10695, EC 3.5.4.40). Catalysed by aminodeoxyfutalosine deaminase: VC76_00335.
Ammonia <=> L-Glutamine. ATP + L-Glutamate + Ammonia <=> ADP + Orthophosphate + L-Glutamine (R00253, EC 6.3.1.2). Catalysed by glutamine synthetase: glnA (VC76_03430).
(2R)-3-Sulfolactate <=> 3-Sulfopyruvate. (2R)-3-Sulfolactate + NAD+ <=> 3-Sulfopyruvate + NADH + H+ (R07136, EC 1.1.1.37). Catalysed by malate dehydrogenase: mdh.
D-Altronate <=> 2-Dehydro-3-deoxy-D-gluconate. D-Altronate <=> 2-Dehydro-3-deoxy-D-gluconate + H2O (R01540, EC 4.2.1.7). Catalysed by altronate dehydratase small subunit: uxaA_1 (VC76_02540); altronate dehydratase large subunit: uxaA_2 (VC76_02545).
1-Dephospho-KDO2-lipid A <=> 1-PEtN-KDO2-lipid A. Phosphatidylethanolamine + 1-Dephospho-KDO2-lipid A <=> Diacylglycerol + 1-PEtN-KDO2-lipid A (R12202, EC 2.7.8.43). Catalysed by lipid A ethanolaminephosphotransferase: eptA (VC76_01315).
L-Serine <=> Pyruvate. L-Serine <=> Pyruvate + Ammonia (R00220, EC 4.3.1.17, 4.3.1.19). Catalysed by L-serine dehydratase: tdcG (VC76_00690); threonine dehydratase: tdcB.
8-Amino-7-(carboxyamino)nonanoate <=> Dethiobiotin. 8-Amino-7-(carboxyamino)nonanoate + ATP <=> Dethiobiotin + ADP + Orthophosphate (R12934, EC 6.3.3.3). Catalysed by dethiobiotin synthetase: bioD.
UDP-2-acetamido-2-deoxy-alpha-D-ribo-hex-3-uluronate <=> UDP-2-acetamido-3-amino-2,3-dideoxy-alpha-D-glucuronate. UDP-2-acetamido-2-deoxy-alpha-D-ribo-hex-3-uluronate + L-Glutamate <=> UDP-2-acetamido-3-amino-2,3-dideoxy-alpha-D-glucuronate + 2-Oxoglutarate (R10141, EC 2.6.1.98). Catalysed by UDP-2-acetamido-2-deoxy-ribo-hexuluronate aminotransferase: wbpE (VC76_02655).
1D-myo-Inositol 3-phosphate <=> myo-Inositol. 1D-myo-Inositol 3-phosphate + H2O <=> myo-Inositol + Orthophosphate (R01187, EC 3.1.3.25). Catalysed by myo-inositol-1(or 4)-monophosphatase: VC76_08095.
L-Arginine <=> Agmatine. L-Arginine <=> Agmatine + CO2 (R00566, EC 4.1.1.19). Catalysed by arginine decarboxylase: speA (VC76_03695).
(S)-Malate <=> Pyruvate + CO2. (S)-Malate + NADP+ <=> Pyruvate + CO2 + NADPH + H+ (R00216, EC 1.1.1.40). Catalysed by malate dehydrogenase (oxaloacetate-decarboxylating)(NADP+): maeB (VC76_06460).
Sulfate <=> Adenylyl sulfate. ATP + Sulfate <=> Diphosphate + Adenylyl sulfate (R00529, EC 2.7.7.4). Catalysed by sulfate adenylyltransferase: sat (VC76_00810).
UDP-alpha-D-galactose <=> UDP-glucose. UDP-glucose <=> UDP-alpha-D-galactose (R00291, EC 5.1.3.2). Catalysed by UDP-glucose 4-epimerase: galE (VC76_05550).
1-Acyl-sn-glycerol 3-phosphate <=> Phosphatidate. Phosphatidate + CoA <=> 1-Acyl-sn-glycerol 3-phosphate + Acyl-CoA (R02241, EC 2.3.1.51). Catalysed by 1-acyl-sn-glycerol-3-phosphate acyltransferase: plsC (VC76_02710).
(S)-1-Pyrroline-5-carboxylate <=> L-Proline. L-Proline + NAD+ <=> (S)-1-Pyrroline-5-carboxylate + NADH + H+ (R01248, EC 1.5.1.2). Catalysed by pyrroline-5-carboxylate reductase: proC.
Prephenate <=> Phenylpyruvate. Prephenate <=> Phenylpyruvate + H2O + CO2 (R01373, EC 4.2.1.51). Catalysed by chorismate mutase / prephenate dehydratase: pheA.
Phenylpyruvate <=> L-Phenylalanine. L-Phenylalanine + 2-Oxoglutarate <=> Phenylpyruvate + L-Glutamate (R00694, EC 2.6.1.1, 2.6.1.9). Catalysed by aspartate aminotransferase: VC76_03685; histidinol-phosphate aminotransferase: hisC.
L-Ornithine <=> D-Ornithine (R00672, EC 5.1.1.10). Catalysed by amino-acid racemase: VC76_00410.
L-Arogenate <=> L-Phenylalanine. L-Arogenate <=> L-Phenylalanine + H2O + CO2 (R00691, EC 4.2.1.51). Catalysed by chorismate mutase / prephenate dehydratase: pheA.
D-Glucose 1-phosphate <=> D-Glucose 6-phosphate (R08639, EC 5.4.2.2). Catalysed by phosphomannomutase / phosphoglucomutase: algC.
Ubiquinone + NADH + H+ => Ubiquinol + NAD+. Ubiquinone + NADH + H+ + 4 H+ <=> Ubiquinol + NAD+ + 4 H+ (R11945, EC 7.1.1.2). Catalysed by NADH-quinone oxidoreductase subunit A: ndhC (VC76_01000); NADH-quinone oxidoreductase subunit B: nqo6 (VC76_01005); NADH-quinone oxidoreductase subunit C: nuoC1 (VC76_01010); NADH-quinone oxidoreductase subunit D: nuoD (VC76_01015); NADH-quinone oxidoreductase subunit E: VC76_01020; NADH-quinone oxidoreductase subunit F: VC76_01025; NADH-quinone oxidoreductase subunit G: hndD (VC76_01030); NADH-quinone oxidoreductase subunit H: nuoH (VC76_01035); NADH-quinone oxidoreductase subunit I: nuoI (VC76_01040); NADH-quinone oxidoreductase subunit J: nuoJ (VC76_01045); NADH-quinone oxidoreductase subunit K: nuoK (VC76_01050); NADH-quinone oxidoreductase subunit L: VC76_01055; NADH-quinone oxidoreductase subunit M: nuoM (VC76_01060); NADH-quinone oxidoreductase subunit N: nuoN (VC76_01065).
D-Ribose 5-phosphate <=> 5-Phospho-alpha-D-ribose 1-diphosphate. ATP + D-Ribose 5-phosphate <=> AMP + 5-Phospho-alpha-D-ribose 1-diphosphate (R01049, EC 2.7.6.1). Catalysed by ribose-phosphate pyrophosphokinase: prs (VC76_04625).
Malonyl-[acyl-carrier protein] + Hexadecanoyl-[acp] <=> 3-Oxostearoyl-[acp]. Hexadecanoyl-[acp] + Malonyl-[acyl-carrier protein] <=> 3-Oxostearoyl-[acp] + Acyl-carrier protein + CO2 (R07762, EC 2.3.1.179). Catalysed by 3-oxoacyl-[acyl-carrier-protein] synthase II: fabF.
3-Oxostearoyl-[acp] <=> (3R)-3-Hydroxyoctadecanoyl-[acyl-carrier protein]. 3-Oxostearoyl-[acp] + NADPH + H+ <=> (3R)-3-Hydroxyoctadecanoyl-[acyl-carrier protein] + NADP+ (R07763, EC 1.1.1.100). Catalysed by 3-oxoacyl-[acyl-carrier protein] reductase: fabG_1, fabG_2.
(3R)-3-Hydroxyoctadecanoyl-[acyl-carrier protein] <=> (2E)-Octadecenoyl-[acp]. (3R)-3-Hydroxyoctadecanoyl-[acyl-carrier protein] <=> (2E)-Octadecenoyl-[acp] + H2O (R07764, EC 2.3.1.-, 4.2.1.-). Catalysed by 3-hydroxyacyl-[acyl-carrier-protein] dehydratase: fabZ.
(2E)-Octadecenoyl-[acp] <=> Octadecanoyl-[acyl-carrier protein]. (2E)-Octadecenoyl-[acp] + NADH + H+ <=> Octadecanoyl-[acyl-carrier protein] + NAD+ (R07765, EC 1.3.1.9). Catalysed by enoyl-[acyl-carrier protein] reductase I: fabI.
CoA <=> Acyl-carrier protein. CoA + Apo-[acyl-carrier protein] <=> Adenosine 3',5'-bisphosphate + Acyl-carrier protein (R01625, EC 2.7.8.7). Catalysed by holo-[acyl-carrier protein] synthase: acpS (VC76_07045).
Propanoyl-CoA <=> Propanoyl phosphate. Propanoyl-CoA + Orthophosphate <=> Propanoyl phosphate + CoA (R00921, EC 2.3.1.8). Catalysed by phosphate acetyltransferase: pta.
Fumarate <=> L-Aspartate. L-Aspartate <=> Fumarate + Ammonia (R00490, EC 4.3.1.1). Catalysed by aspartate ammonia-lyase: aspA (VC76_00420).
L-Glutamate <=> L-Glutamine. L-Glutamine + H2O <=> L-Glutamate + Ammonia (R00256, EC 3.5.1.2, 6.3.5.5). Catalysed by carbamoyl-phosphate synthase large subunit: carB; carbamoyl-phosphate synthase small subunit: carA; phosphoribosylformylglycinamidine synthase subunit PurQ / glutaminase: purQ.
L-Glutamate <=> D-Glutamate (R00260, EC 5.1.1.3). Catalysed by glutamate racemase: murI (VC76_00520).
2-Oxoglutarate <=> L-Glutamate. 2 L-Glutamate + NADP+ <=> L-Glutamine + 2-Oxoglutarate + NADPH + H+ (R00114, EC 1.4.1.13). Catalysed by glutamate synthase (NADPH) large chain: gltB_1; glutamate synthase (NADPH) small chain: gltB_2.
L-Glutamate <=> (S)-1-Pyrroline-5-carboxylate. (S)-1-Pyrroline-5-carboxylate + NAD+ + 2 H2O <=> L-Glutamate + NADH + H+ (R00707, EC 1.2.1.88). Catalysed by RHH-type transcriptional regulator, proline utilization regulon repressor / proline dehydrogenase / delta 1-pyrroline-5-carboxylate dehydrogenase: putA.
(4R)-4-Hydroxy-2-oxoglutarate <=> L-erythro-4-Hydroxyglutamate. L-erythro-4-Hydroxyglutamate + 2-Oxoglutarate <=> (4R)-4-Hydroxy-2-oxoglutarate + L-Glutamate (R05052, EC 2.6.1.1). Catalysed by aspartate aminotransferase: VC76_03685.
L-erythro-4-Hydroxyglutamate <=> L-1-Pyrroline-3-hydroxy-5-carboxylate. L-1-Pyrroline-3-hydroxy-5-carboxylate + NAD+ + 2 H2O <=> L-erythro-4-Hydroxyglutamate + NADH + H+ (R04444, EC 1.2.1.88). Catalysed by RHH-type transcriptional regulator, proline utilization regulon repressor / proline dehydrogenase / delta 1-pyrroline-5-carboxylate dehydrogenase: putA.
L-erythro-4-Hydroxyglutamate <=> L-1-Pyrroline-3-hydroxy-5-carboxylate. L-1-Pyrroline-3-hydroxy-5-carboxylate + NADP+ + 2 H2O <=> L-erythro-4-Hydroxyglutamate + NADPH + H+ (R04445, EC 1.2.1.88). Catalysed by RHH-type transcriptional regulator, proline utilization regulon repressor / proline dehydrogenase / delta 1-pyrroline-5-carboxylate dehydrogenase: putA.
L-erythro-4-Hydroxyglutamate <=> L-4-Hydroxyglutamate semialdehyde. L-erythro-4-Hydroxyglutamate + NADH + H+ <=> L-4-Hydroxyglutamate semialdehyde + NAD+ + H2O (R05051, EC 1.2.1.88). Catalysed by RHH-type transcriptional regulator, proline utilization regulon repressor / proline dehydrogenase / delta 1-pyrroline-5-carboxylate dehydrogenase: putA.
Glyoxylate <=> Glycolate. Glycolate + Acceptor <=> Glyoxylate + Reduced acceptor (R00476, EC 1.1.99.14). Catalysed by glycolate dehydrogenase FAD-linked subunit: VC76_05980; glycolate dehydrogenase iron-sulfur subunit: lutA_2.
Glycolaldehyde <=> Glycolate. Glycolaldehyde + NAD+ + H2O <=> Glycolate + NADH + H+ (R01333, EC 1.2.1.21). Catalysed by lactaldehyde dehydrogenase / glycolaldehyde dehydrogenase: aldA (VC76_02575).
alpha-Aminopropiononitrile <=> Alanine. alpha-Aminopropiononitrile + 2 H2O <=> Alanine + Ammonia (R03542, EC 3.5.5.1). Catalysed by nitrilase: VC76_05160.
gamma-Amino-gamma-cyanobutanoate <=> Glutamate. gamma-Amino-gamma-cyanobutanoate + 2 H2O <=> Glutamate + Ammonia (R01887, EC 3.5.5.1). Catalysed by nitrilase: VC76_05160.
L-Aspartate <=> D-Aspartate (R00491, EC 5.1.1.13). Catalysed by aspartate racemase: VC76_00410.
Acetate <=> Acetyl adenylate. ATP + Acetate <=> Diphosphate + Acetyl adenylate (R00316, EC 6.2.1.1). Catalysed by acetyl-CoA synthetase: acsA_2.
Acetyl adenylate <=> Acetyl-CoA. Acetyl adenylate + CoA <=> AMP + Acetyl-CoA (R00236, EC 6.2.1.1). Catalysed by acetyl-CoA synthetase: acsA_2.
Methylglyoxal <=> Pyruvate. Methylglyoxal + NAD+ + H2O <=> Pyruvate + NADH + H+ (R00203, EC 1.2.1.22). Catalysed by lactaldehyde dehydrogenase / glycolaldehyde dehydrogenase: aldA.
Pyruvate <=> (R)-Lactate. (R)-Lactate + Acceptor <=> Pyruvate + Reduced acceptor (R00297, EC 1.1.99.6). Catalysed by D-lactate dehydrogenase: VC76_00970.
Pyruvate <=> (S)-Lactate. (S)-Lactate + NAD+ <=> Pyruvate + NADH + H+ (R00703, EC 1.1.1.27). Catalysed by L-lactate dehydrogenase: ldh (VC76_05735).
Pyruvate <=> L-Cysteine. L-Cysteine + H2O <=> Hydrogen sulfide + Pyruvate + Ammonia (R00782, EC 4.4.1.13). Catalysed by cysteine-S-conjugate beta-lyase: metC.
L-Cystine <=> Thiocysteine. L-Cystine + H2O <=> Pyruvate + Ammonia + Thiocysteine (R02408, EC 4.4.1.13). Catalysed by cysteine-S-conjugate beta-lyase: metC.
L-Cysteate <=> 3-Sulfopyruvate. L-Cysteate + 2-Oxoglutarate <=> 3-Sulfopyruvate + L-Glutamate (R02433, EC 2.6.1.1). Catalysed by aspartate aminotransferase: VC76_03685.
D-Alanine <=> D-Alanyl-D-alanine. ATP + 2 D-Alanine <=> ADP + Orthophosphate + D-Alanyl-D-alanine (R01150, EC 6.3.2.4). Catalysed by D-alanine-D-alanine ligase: ddl (VC76_03875).
L-Cysteine <=> D-Cysteine (R00903, EC 5.1.1.10). Catalysed by amino-acid racemase: VC76_00410.
3-Sulfinylpyruvate <=> 3-Sulfino-L-alanine. 3-Sulfino-L-alanine + 2-Oxoglutarate <=> 3-Sulfinylpyruvate + L-Glutamate (R02619, EC 2.6.1.1). Catalysed by aspartate aminotransferase: VC76_03685.
L-Cysteine + [Enzyme]-cysteine <=> [Enzyme]-S-sulfanylcysteine. [Enzyme]-cysteine + L-Cysteine <=> [Enzyme]-S-sulfanylcysteine + L-Alanine (R07460, EC 2.8.1.7). Catalysed by cysteine desulfurase: nifS (VC76_01255).
Mercaptopyruvate <=> L-Cysteine. L-Cysteine + 2-Oxoglutarate <=> Mercaptopyruvate + Glutamate (R00896, EC 2.6.1.1). Catalysed by aspartate aminotransferase: VC76_03685.
Phosphoenolpyruvate <=> Pyruvate. Nucleoside triphosphate + Pyruvate <=> NDP + Phosphoenolpyruvate (R02320, EC 2.7.1.40). Catalysed by pyruvate kinase: pyk.
D-Glutamate <=> D-Glutamine. D-Glutamine + H2O <=> D-Glutamate + Ammonia (R01579, EC 3.5.1.2). Catalysed by phosphoribosylformylglycinamidine synthase subunit PurQ / glutaminase: purQ.
L-Glutamine <=> D-Glutamine (R00579, EC 5.1.1.10). Catalysed by amino-acid racemase: VC76_00410.
(3S)-Citramalyl-CoA <=> Itaconyl-CoA. (3S)-Citramalyl-CoA <=> Itaconyl-CoA + H2O (R02491, EC 4.2.1.56). Catalysed by itaconyl-CoA hydratase / mesaconyl-C4 CoA hydratase: VC76_02320.
(3S)-Citramalyl-CoA <=> (S)-2-Methylmalate. Succinyl-CoA + (S)-2-Methylmalate <=> Succinate + (3S)-Citramalyl-CoA (R03154, EC 2.8.3.22). Catalysed by itaconate CoA-transferase: frc (VC76_02325).
(9Z,12Z,15Z)-Octadecatrienoic acid <=> Phosphatidylcholine. Phosphatidylcholine + H2O <=> 1-Acyl-sn-glycero-3-phosphocholine + (9Z,12Z,15Z)-Octadecatrienoic acid (R07859, EC 3.1.1.4). Catalysed by phospholipase A1/A2: VC76_06770.
(9Z,12Z,15Z)-Octadecatrienoic acid <=> Phosphatidylcholine. Phosphatidylcholine + H2O <=> 2-Acyl-sn-glycero-3-phosphocholine + (9Z,12Z,15Z)-Octadecatrienoic acid (R07860, EC 3.1.1.32). Catalysed by phospholipase A1/A2: VC76_06770.
Itaconate <=> Itaconyl-CoA. ATP + Itaconate + CoA <=> ADP + Orthophosphate + Itaconyl-CoA (R02404, EC 6.2.1.5). Catalysed by succinyl-CoA synthetase alpha subunit: sucD; succinyl-CoA synthetase beta subunit: sucC.
Itaconate <=> Itaconyl-CoA. Succinyl-CoA + Itaconate <=> Succinate + Itaconyl-CoA (R02407, EC 2.8.3.-). Catalysed by itaconate CoA-transferase: frc.
GTP <=> Guanosine 3'-diphosphate 5'-triphosphate. ATP + GTP <=> AMP + Guanosine 3'-diphosphate 5'-triphosphate (R00429, EC 2.7.6.5). Catalysed by GTP diphosphokinase / guanosine-3',5'-bis(diphosphate) 3'-diphosphatase: relA (VC76_02965).
Guanosine 3'-diphosphate 5'-triphosphate <=> Guanosine 3',5'-bis(diphosphate). Guanosine 3'-diphosphate 5'-triphosphate + H2O <=> Guanosine 3',5'-bis(diphosphate) + Orthophosphate (R03409, EC 3.6.1.11, 3.6.1.40). Catalysed by exopolyphosphatase / guanosine-5'-triphosphate,3'-diphosphate pyrophosphatase: gppA (VC76_01865), VC76_06160.
Guanosine 3',5'-bis(diphosphate) <=> GDP. Guanosine 3',5'-bis(diphosphate) + H2O <=> GDP + Diphosphate (R00336, EC 3.1.7.2). Catalysed by GTP diphosphokinase / guanosine-3',5'-bis(diphosphate) 3'-diphosphatase: relA.
GDP <=> GTP. GTP + Pyruvate <=> GDP + Phosphoenolpyruvate (R00430, EC 2.7.1.40). Catalysed by pyruvate kinase: pyk.
3',5'-Cyclic GMP <=> GMP. 3',5'-Cyclic GMP + H2O <=> GMP (R01234, EC 3.1.4.17). Catalysed by 3',5'-cyclic-nucleotide phosphodiesterase: VC76_04420.
Guanine <=> GMP. GMP + Diphosphate <=> Guanine + 5-Phospho-alpha-D-ribose 1-diphosphate (R01229, EC 2.4.2.22). Catalysed by xanthine phosphoribosyltransferase: VC76_06870.
Xanthine <=> Xanthosine 5'-phosphate. Xanthosine 5'-phosphate + Diphosphate <=> Xanthine + 5-Phospho-alpha-D-ribose 1-diphosphate (R02142, EC 2.4.2.22). Catalysed by xanthine phosphoribosyltransferase: VC76_06870.
Xanthosine 5'-phosphate <=> Xanthosine. Xanthosine 5'-phosphate + H2O <=> Xanthosine + Orthophosphate (R02719, EC 3.1.3.5). Catalysed by 5'/3'-nucleotidase: surE.
dGTP <=> dGMP. dGTP + H2O <=> dGMP + Diphosphate (R01855, EC 3.6.1.-). Catalysed by XTP/dITP diphosphohydrolase: VC76_06890.
Deoxyguanosine <=> dGMP. dGMP + H2O <=> Deoxyguanosine + Orthophosphate (R01968, EC 3.1.3.5). Catalysed by 5'/3'-nucleotidase: surE.
Tetrahydrofolate <=> 10-Formyltetrahydrofolate. 10-Formyltetrahydrofolate + H2O <=> Formate + Tetrahydrofolate (R00944, EC 3.5.1.10). Catalysed by formyltetrahydrofolate deformylase: purU (VC76_03845).
Tetrahydrofolate <=> 10-Formyltetrahydrofolate. L-Methionyl-tRNA + 10-Formyltetrahydrofolate <=> Tetrahydrofolate + N-Formylmethionyl-tRNA (R03940, EC 2.1.2.9). Catalysed by methionyl-tRNA formyltransferase: fmt (VC76_08250).
Tetrahydrofolate <=> 5,10-Methenyltetrahydrofolate. 5'-Phosphoribosylglycinamide + 5,10-Methenyltetrahydrofolate + H2O <=> 5'-Phosphoribosyl-N-formylglycinamide + Tetrahydrofolate (R04326, EC 2.1.2.2). Catalysed by phosphoribosylglycinamide formyltransferase 1: purN.
L-Methionine <=> Methanethiol. O-Acetyl-L-homoserine + Methanethiol <=> L-Methionine + Acetate (R00651, EC 2.5.1.49). Catalysed by O-acetylhomoserine (thiol)-lyase: mdeA (VC76_08605).
Adenylyl sulfate <=> P1,P4-Bis(5'-adenosyl)tetraphosphate. Adenylyl sulfate + ATP <=> Sulfate + P1,P4-Bis(5'-adenosyl)tetraphosphate (R01618, EC 2.7.7.53). Catalysed by ATP adenylyltransferase: VC76_02625.
Adenosine <=> Adenine. Adenosine + Orthophosphate <=> Adenine + alpha-D-Ribose 1-phosphate (R01561, EC 2.4.2.1). Catalysed by purine-nucleoside/S-methyl-5'-thioadenosine phosphorylase / adenosine deaminase: yfiH.
AMP <=> Adenine. AMP + Diphosphate <=> Adenine + 5-Phospho-alpha-D-ribose 1-diphosphate (R00190, EC 2.4.2.7). Catalysed by adenine phosphoribosyltransferase: apt (VC76_04670).
P1,P4-Bis(5'-adenosyl)tetraphosphate <=> ADP. ADP + ATP <=> Orthophosphate + P1,P4-Bis(5'-adenosyl)tetraphosphate (R00126, EC 2.7.7.53). Catalysed by ATP adenylyltransferase: VC76_02625.
3',5'-Cyclic AMP <=> AMP. 3',5'-Cyclic AMP + H2O <=> AMP (R00191, EC 3.1.4.17). Catalysed by 3',5'-cyclic-nucleotide phosphodiesterase: VC76_04420.
dATP <=> dADP. dATP + Pyruvate <=> dADP + Phosphoenolpyruvate (R01138, EC 2.7.1.40). Catalysed by pyruvate kinase: pyk.
dADP <=> dAMP. ATP + dAMP <=> ADP + dADP (R01547, EC 2.7.4.3). Catalysed by adenylate kinase: adk.
dAMP <=> Deoxyadenosine. dAMP + H2O <=> Deoxyadenosine + Orthophosphate (R02088, EC 3.1.3.5). Catalysed by 5'/3'-nucleotidase: surE.

This pathway is Metabolic pathways - Campylobacter coli FB1.
KEGG pathway ccof01100
